Cardiolipin Biosynthesis CL(10:0/i-12:0/a-15:0/17:0) (SMP0180370, PW182062)

Organism: Homo sapiens
Category: Metabolite Pathway / Metabolic

Description
Cardiolipin (CL) is an important component of the inner mitochondrial membrane where it constitutes about 20% of the total lipid composition. It is essential for the optimal function of numerous enzymes that are involved in mitochondrial energy metabolism (Wikipedia). Cardiolipin biosynthesis occurs mainly in the mitochondria, but there also exists an alternative synthesis route for CDP-diacylglycerol that takes place in the endoplasmic reticulum. This second route may supplement this pathway. All membrane-localized enzymes are coloured dark green in the image. First, dihydroxyacetone phosphate (or glycerone phosphate) from glycolysis is used by the cytosolic enzyme glycerol-3-phosphate dehydrogenase [NAD(+)] to synthesize sn-glycerol 3-phosphate. Second, the mitochondrial outer membrane enzyme glycerol-3-phosphate acyltransferase esterifies an acyl-group to the sn-1 position of sn-glycerol 3-phosphate to form 1-acyl-sn-glycerol 3-phosphate (lysophosphatidic acid or LPA). Third, the enzyme 1-acyl-sn-glycerol-3-phosphate acyltransferase converts LPA into phosphatidic acid (PA or 1,2-diacyl-sn-glycerol 3-phosphate) by esterifying an acyl-group to the sn-2 position of the glycerol backbone. PA is then transferred to the inner mitochondrial membrane to continue cardiolipin synthesis. Fourth, magnesium-dependent phosphatidate cytidylyltransferase catalyzes the conversion of PA into CDP-diacylglycerol. Fifth, CDP-diacylglycerol--glycerol-3-phosphate 3-phosphatidyltransferase synthesizes phosphatidylglycerophosphate (PGP). Sixth, phosphatidylglycerophosphatase and protein-tyrosine phosphatase dephosphorylates PGP to form phosphatidylglycerol (PG). Last, cardiolipin synthase catalyzes the synthesis of cardiolipin by transferring a phosphatidyl group from a second CDP-diacylglycerol to PG. It requires a divalent metal cation cofactor.

Proteins
Glycerol-3-phosphate dehydrogenase [NAD(+)], cytoplasmic (GPD1, P21695); 1-Acyl-sn-glycerol-3-phosphate acyltransferase epsilon (AGPAT5, Q9NUQ2); Phosphatidate cytidylyltransferase 2 (CDS2, O95674); CDP-diacylglycerol--glycerol-3-phosphate 3-phosphatidyltransferase, mitochondrial (PGS1, Q32NB8); Phosphatidylglycerophosphatase and protein-tyrosine phosphatase 1 (PTPMT1, Q8WUK0); Cardiolipin synthase (CRLS1, Q9UJA2); Glycerol-3-phosphate acyltransferase

Genes in the diagram
GPAM

Metabolites
Coenzyme A; Cytidine monophosphate; Cytidine triphosphate; Decanoyl-CoA; Dihydroxyacetone phosphate; Glycerol 3-phosphate; Hydrogen Ion; Isododecanoyl-CoA; LysoPA(10:0/0:0); NAD; NADH; PA(10:0/i-12:0); PG(16:0/16:0); Phosphate; Pyrophosphate; Water

Reactions among these elements
1. Dihydroxyacetone phosphate + NADH => Glycerol 3-phosphate + NAD; catalysed by Glycerol-3-phosphate dehydrogenase [NAD(+)], cytoplasmic (GPD1)
2. Decanoyl-CoA + Glycerol 3-phosphate => Coenzyme A + LysoPA(10:0/0:0); catalysed by Glycerol-3-phosphate acyltransferase (GPAM), glycerol-3-phosphate acyltransferase
3. LysoPA(10:0/0:0) + Isododecanoyl-CoA => Coenzyme A + PA(10:0/i-12:0); catalysed by 1-Acyl-sn-glycerol-3-phosphate acyltransferase epsilon

References
PMID 16678169, PMID 21173190, PMID 22409430, PMID 18238778, PMID 16460752, PMID 24549054, PMID 7772607, PMID 14702039, PMID 17974005